SRR22360822_bin.23 (ParkinsonLab/Chicken_microbiome): trehalose degradation III
Organism: an organism or community that the file does not name
4 reactions and 2 genes.

- Phosphate + Trehalose 6-phosphate → D-glucose-6-phosphate + beta-D-Glucose 1-phosphate in the cytosol. trehalose 6-phosphate:phosphate b-D-glucosyltransferase (EC 2.4.1.216), encoded by k141_185730_16485_18581 or k141_7212_13698_11485. KEGG R05767, R06044; MetaNetX MNXR109822.
- beta-D-Glucose 1-phosphate ⇌ beta-D-Glucose 6-phosphate in the cytosol. beta-D-Glucose 1-phosphate 1,6-phosphomutase (EC 5.4.2.6), no gene assigned. KEGG R02728; MetaNetX MNXR102549.
- Phosphate + Trehalose 6-phosphate → beta-D-Glucose 1-phosphate + 6-O-phosphonato-alpha-D-glucopyranose in the cytosol. trehalose 6-phosphate:phosphate b-D-glucosyltransferase (EC 2.4.1.216), encoded by k141_185730_16485_18581 or k141_7212_13698_11485.
- Phosphate + Trehalose 6-phosphate → beta-D-Glucose 1-phosphate + beta-D-Glucose 6-phosphate in the cytosol. trehalose 6-phosphate:phosphate beta-D-glucosyltransferase (EC 2.4.1.216), encoded by k141_185730_16485_18581 or k141_7212_13698_11485.

Genes: k141_185730_16485_18581, k141_7212_13698_11485